NT5011 (franciscozorrilla/melanie_screen_GEMs): Reactions with no subsystem
Organism: an organism or community that the file does not name
21 reactions and 16 genes.

1. Alcohol dehydrogenase (ethanol, NADP) (ALCD2yi), EC 1.1.1.71
   Acetaldehyde + H+ + NADPH => Ethanol + NADP+  (cytosol)
   Genes: NZ_LR027880_1_784

2. Alcohol dehydrogenase (butanol) NADP depnedent (ALCD4y), EC 1.1.1, 1.1.1.-, 1.1.1.1
   NADP+ + Butanol => Butanal + H+ + NADPH  (cytosol)
   Genes: NZ_LR027880_1_2619

3. Arsenate reductase (thioredoxin) (ASR2), EC 1.20.4.4
   Arsenate + Reduced thioredoxin => Arsenite + H2O + Oxidized thioredoxin  (cytosol)

4. LL-diaminopimelate aminotransferase (DAPNH4T), EC 2.6.1.83
   LL-2,6-Diaminoheptanedioate + 2-Oxoglutarate => L-Glutamate + H+ + H2O + 2,3,4,5-Tetrahydrodipicolinate  (cytosol)
   Genes: NZ_LR027880_1_3020

5. Biomass reaction (Growth)
   0.000215957 10-Formyltetrahydrofolate + 0.497466 L-Alanine + 0.000215957 S-Adenosyl-L-methionine + 0.286451 L-Arginine + 0.233442 L-Asparagine + 0.233442 L-Aspartate + 52.4155 ATP + 0.00504062 Calcium + 0.00504062 Chloride + 0.000557809 CoA + 9.68419e-05 Co2+ + 0.129292 CTP + 0.000686609 Cu2+ + 0.0886878 L-Cysteine + 0.0253397 DATP + 0.0261638 DCTP + 0.0261638 DGTP + 0.0253397 DTTP + 0.000215957 FAD + 0.00650293 Fe2+ + 0.00756142 Fe3+ + 0.254849 L-Glutamine + 0.254849 L-Glutamate + 0.59329 Glycine + 0.208303 GTP + 47.0666 H2O + 0.0917461 L-Histidine + 0.281354 L-Isoleucine + 0.189029 Potassium + 0.436303 L-Leucine + 0.332324 L-Lysine + 0.148832 L-Methionine + 0.00840103 Magnesium + 0.000215957 5,10-Methylenetetrahydrofolate + 0.000669178 Mn2+ + 9.68419e-05 Menaquinol 8 + 0.00177318 NAD+ + 0.000432883 NADP+ + 0.179414 L-Phenylalanine + 0.214074 L-Proline + 0.000215957 Pyridoxal 5'-phosphate + 0.000215957 Riboflavin + 0.208977 L-Serine + 0.004201 Sulfate + 0.000215957 5,6,7,8-Tetrahydrofolate + 0.000215957 Thiamine diphosphate + 0.245675 L-Threonine + 0.0550478 L-Tryptophan + 0.133541 L-Tyrosine + 0.0968419 Undecaprenyl-diphospho-N-acetylmuramoyl-(N-acetylglucosamine)-L-ala-D-glu-meso-2,6-diaminopimeloyl-D-ala-D-ala + 0.139553 UTP + 0.409798 L-Valine + 0.000330231 Zinc => 52.2462 ADP + 52.2462 H+ + 52.242 Phosphate + 0.749462 Diphosphate  (cytosol)

6. Flavodoxin reductase (NADPH) (FLDR), EC 1.19.1.1, 1.19.1.
   H+ + NADPH + Flavodoxin (oxidized) - obsolete => NADP+ + Flavodoxin (reduced) - obsolete  (cytosol)

7. Glutathione peroxidase (GTHPe_1)
   Oxidized glutathione + 2 H2O <=> 2 Reduced glutathione + Hydrogen peroxide  (extracellular space)
   Genes: NZ_LR027880_1_242

8. 3 hydroxyacyl CoA dehydrogenase  acetoacetyl CoA (HACD1_2)
   Acetoacetyl-CoA + H+ + NADH <=> NAD+ + S 3 Hydroxybutyryl CoA  (cytosol)
   Genes: NZ_LR027880_1_614

9. 3 hydroxyacyl CoA dehydratase  3 hydroxybutanoyl CoA (ECOAH1_2)
   S 3 Hydroxybutyryl CoA <=> Crotonoyl-CoA + H2O  (cytosol)

10. Acetohydroxy acid isomeroreductase (KARA1i), EC 1.1.1.86
   (S)-2-Acetolactate + H+ + NADPH => (R)-2,3-Dihydroxy-3-methylbutanoate + NADP+  (cytosol)
   Genes: NZ_LR027880_1_1765

11. 3-ketoacyl-CoA thiolase (KAT7), EC 2.3.1.9
   3-Oxohexadecanoyl-CoA + CoA => Acetyl-CoA + Tetradecanoyl-CoA (n-C14:0CoA)  (cytosol)

12. Pyruvate synthase (POR_2)
   CoA + Pyruvate + Ferredoxin (oxidized form 4:2) <=> Acetyl-CoA + CO2 + H+ + Ferredoxin (reduced form 4:2)  (cytosol)
   Genes: NZ_LR027880_1_2655 or NZ_LR027880_1_55

13. Ferredoxin : nadp reductase (FRNDPR2r_1)
   H+ + NADH + 2 NADP+ + Ferredoxin (reduced form 4:2) => NAD+ + 2 NADPH + Ferredoxin (oxidized form 4:2)  (cytosol)
   Genes: NZ_LR027880_1_1580

14. Nitrogenase (NIT1b_1)
   16 ATP + 16 H2O + 4 Ferredoxin (reduced form 4:2) + Nitrogen => 16 ADP + 6 H+ + H2 + 2 Ammonium + 16 Phosphate + 4 Ferredoxin (oxidized form 4:2)  (cytosol)
   Genes: NZ_LR027880_1_2027 or NZ_LR027880_1_2613

15. NADH oxidase (NOX), EC 1.6.3.3
   H+ + NADH + O2 => Hydrogen peroxide + NAD+  (cytosol)
   Genes: NZ_LR027880_1_109 and NZ_LR027880_1_110

16. Phosphoglucosamine mutase (PGAMTi), EC 5.4.2.10
   D-Glucosamine 6-phosphate => D-Glucosamine 1-phosphate  (cytosol)

17. Phosphoglycerate mutase (PGM_1), EC 5.4.2.12
   3-Phospho-D-glycerate <=> D-Glycerate 2-phosphate  (cytosol)
   Genes: NZ_LR027880_1_1258

18. Cysteine lyase (nadph) (CYSLY3)
   L-Cysteine + H+ + NADPH => L-Alanine + Hydrogen sulfide + NADP+  (cytosol)
   Genes: NZ_LR027880_1_378

19. Cystathionine g lyase (CYSTGL_1)
   H2O + L Cystathionine => 2-Oxobutanoate + L-Cysteine + Ammonium  (cytosol)
   Genes: NZ_LR027880_1_2646

20. Cystathionine b lyase (CYSTL_1)
   H2O + L Cystathionine => L-Homocysteine + Ammonium + Pyruvate  (cytosol)
   Genes: NZ_LR027880_1_2646

21. Cystathionine b synthase (CYSTS_2)
   L-Homocysteine + L-Serine => H2O + L Cystathionine  (cytosol)

Genes: NZ_LR027880_1_784, NZ_LR027880_1_2619, NZ_LR027880_1_378, NZ_LR027880_1_2646, NZ_LR027880_1_3020, NZ_LR027880_1_1580, NZ_LR027880_1_242, NZ_LR027880_1_614, NZ_LR027880_1_1765, NZ_LR027880_1_2027, NZ_LR027880_1_2613, NZ_LR027880_1_109, NZ_LR027880_1_110, NZ_LR027880_1_1258, NZ_LR027880_1_2655, NZ_LR027880_1_55